(S)-propane-1,2-diol degradation in an organism or community that the file does not name
Subsystem of Faecimonas_intestinavium_corn_gapFilled_adapted (ParkinsonLab/Chicken_microbiome), a genome-scale metabolic model of an organism or community that the file does not name. It holds 3 reactions and 5 genes.

- Phosphate + Propionyl-CoA <-> CoA + Propionyl phosphate in the cytosol. propanoyl-CoA:phosphate propanoyltransferase (EC 2.3.1.222), encoded by k141_571_42264_41278.
- H+ + NADH + Propanal <-> NAD + Optal in the cytosol. Propane-1,3-diol:NAD+ 1-oxidoreductase (EC 1.1.1.202), encoded by k141_595_3398_4549 or k141_610_11581_14142.
- H+ + ATP + Isobutyrate <-> ADP + 2-Methylpropionyl phosphate in the cytosol. ATP:branched-chain-fatty-acid 1-phosphotransferase (EC 2.7.2.7, 2.7.2.1, 2.7.2.15, 2.7.2.14), encoded by k141_452_8037_6859 or k141_452_11753_10572.